Blood group biosynthesis in an organism or community that the file does not name
Subsystem of HepG2 (SysBioChalmers/EnzymeConstrained_humanModels), a genome-scale metabolic model of an organism or community that the file does not name. It holds 46 reactions and 17 genes.

- LacCer pool + UDP-N-acetylglucosamine → lc3Cer + UDP in the Golgi apparatus. HMR_8275 (EC 2.4.1.206), encoded by B3GNT5.
- lc3Cer + UDP-galactose → lc4Cer + UDP in the Golgi apparatus. HMR_8276 (EC 2.4.1.-), encoded by B3GALT5.
- GDP-L-fucose + lc4Cer → GDP + type I H glycolipid in the Golgi apparatus. HMR_8262 (EC 2.4.1.69), encoded by FUT1 or FUT2.
- type I H glycolipid + UDP-N-acetyl-D-galactosamine → type I A glycolipid + UDP in the Golgi apparatus. HMR_8263, encoded by ABO.
- GDP-L-fucose + type I A glycolipid → fucacgalfucgalacglcgalgluside heparan sulfate + GDP in the Golgi apparatus. HMR_8264 (EC 2.4.1.65), encoded by FUT5 or FUT6 or FUT3.
- type I H glycolipid + UDP-galactose → type I B glycolipid + UDP in the Golgi apparatus. HMR_8267 (EC 2.4.1.40), encoded by ABO or ENSG00000256062.
- GDP-L-fucose + type I B glycolipid → fucgalfucgalacglcgalgluside heparan sulfate + GDP in the Golgi apparatus. HMR_8268 (EC 2.4.1.65), encoded by FUT5 or FUT6 or FUT3.
- GDP-L-fucose + type I H glycolipid → GDP + glycolipid in the Golgi apparatus. 3-Galactosyl-N-Acetylglucosaminide 4-Alpha-L-Fucosyltransferase (EC 2.4.1.65), encoded by FUT5 or FUT6 or FUT3.
- GDP-L-fucose + lc4Cer → GDP + glycolipid in the Golgi apparatus. HMR_8274 (EC 2.4.1.65), encoded by FUT5 or FUT6 or FUT3.
- CMP-N-acetylneuraminate + lc4Cer → acngalacglcgalgluside heparan sulfate + CMP in the Golgi apparatus. HMR_8318 (EC 2.4.99.6), encoded by ST3GAL4 or ST3GAL3.
- acngalacglcgalgluside heparan sulfate + GDP-L-fucose → GDP + IV3Neu5Ac,III4Fuc-Lc4Cer in the Golgi apparatus. HMR_8319, encoded by FUT3.
- lc3Cer + UDP-galactose → lactoneotetraosylceramide + UDP in the Golgi apparatus. HMR_8277 (EC 2.4.1.-), encoded by B3GNT3.
- lactoneotetraosylceramide + UDP-N-acetylglucosamine → nLc5Cer + UDP in the Golgi apparatus. HMR_8278 (EC 2.4.1.-), encoded by B3GNT2.
- nLc5Cer [Golgi apparatus] + UDP-galactose [Golgi apparatus] → nLc6Cer [cytosol] + UDP [Golgi apparatus]. HMR_8279 (EC 2.4.1.-), encoded by B3GNT3.
- GDP-L-fucose + lactoneotetraosylceramide → GDP + type II H glycolipid in the Golgi apparatus. HMR_8280 (EC 2.4.1.69), encoded by FUT1 or FUT2.
- type II H glycolipid + UDP-galactose → galfuc12gal14acglcgalgluside heparan sulfate + UDP in the Golgi apparatus. HMR_8281 (EC 2.4.1.40), encoded by ABO or ENSG00000256062.
- type II H glycolipid + UDP-N-acetyl-D-galactosamine → acgalfuc12gal14acglcgalgluside heparan sulfate + UDP in the Golgi apparatus. HMR_8284 (EC 2.4.1.40), encoded by ABO or ENSG00000256062.
- acgalfuc12gal14acglcgalgluside heparan sulfate + UDP-galactose → galacgalfuc12gal14acglcgalgluside heparan sulfate + UDP in the Golgi apparatus. HMR_8285 (EC 2.4.1.-), encoded by B3GNT3.
- galacgalfuc12gal14acglcgalgluside heparan sulfate + GDP-L-fucose → GDP + type III H glycolipid in the Golgi apparatus. HMR_8286 (EC 2.4.1.69), encoded by FUT1 or FUT2.
- type III H glycolipid + UDP-N-acetyl-D-galactosamine → type III A glycolipid + UDP in the Golgi apparatus. HMR_8288 (EC 2.4.1.40), encoded by ABO or ENSG00000256062.
- GDP-L-fucose + type II H glycolipid → GDP + glycolipid in the Golgi apparatus. HMR 8287 (EC 2.4.1.-), encoded by FUT9.
- GDP-L-fucose + lactoneotetraosylceramide → GDP + lacto-N-fucopentaosyl-III-ceramide in the Golgi apparatus. HMR_8322 (EC 2.4.1.-), encoded by FUT9.
- CMP-N-acetylneuraminate + lactoneotetraosylceramide → CMP + sialyl-3-paragloboside in the Golgi apparatus. HMR_8325 (EC 2.4.99.10), encoded by ST3GAL6.
- GDP-L-fucose + sialyl-3-paragloboside → GDP + IV3NeuAc,III3Fuc-nLc4Cer in the Golgi apparatus. HMR_8326 (EC 2.4.1.-), encoded by FUT9.
- CMP-N-acetylneuraminate + sialyl-3-paragloboside → 3,8-LD1 + CMP in the Golgi apparatus. HMR_8327 (EC 2.4.99.-), encoded by ST8SIA5.
- GDP-L-fucose + nLc6Cer → GDP + VI2Fuc-nLc6 in the Golgi apparatus. HMR_8291 (EC 2.4.1.69), encoded by FUT1 or FUT2.
- UDP-N-acetyl-D-galactosamine + VI2Fuc-nLc6 → acgalfucgalacglcgal14acglcgalgluside heparan sulfate + UDP in the Golgi apparatus. HMR_8292 (EC 2.4.1.40), encoded by ABO or ENSG00000256062.
- acgalfucgalacglcgal14acglcgalgluside heparan sulfate + UDP-galactose → galacgalfucgalacglcgal14acglcgalgluside heparan sulfate + UDP in the Golgi apparatus. HMR_8293 (EC 2.4.1.-), encoded by B3GNT3.
- galacgalfucgalacglcgal14acglcgalgluside heparan sulfate + GDP-L-fucose → fucgalacgalfucgalacglcgal14acglcgalgluside heparan sulfate + GDP in the Golgi apparatus. HMR_8294 (EC 2.4.1.69), encoded by FUT1 or FUT2.
- fucgalacgalfucgalacglcgal14acglcgalgluside heparan sulfate + UDP-N-acetyl-D-galactosamine → type IIIAb + UDP in the Golgi apparatus. HMR_8295 (EC 2.4.1.40), encoded by ABO or ENSG00000256062.
- UDP-galactose + VI2Fuc-nLc6 → galfucgalacglcgal14acglcgalgluside heparan sulfate + UDP in the Golgi apparatus. HMR_8298 (EC 2.4.1.40), encoded by ABO or ENSG00000256062.
- GDP-L-fucose + VI2Fuc-nLc6 → fucfucgalacglcgal14acglcgalgluside heparan sulfate + GDP in the Golgi apparatus. HMR_8330 (EC 2.4.1.-), encoded by FUT9.
- fucfucgalacglcgal14acglcgalgluside heparan sulfate + GDP-L-fucose → fucfucfucgalacglcgal14acglcgalgluside heparan sulfate + GDP in the Golgi apparatus. HMR_8331 (EC 2.4.1.-), encoded by FUT9.
- 2 GDP-L-fucose + nLc6Cer → fucfucgalacglcgalacglcgal14acglcgalgluside heparan sulfate + 2 GDP in the Golgi apparatus. HMR_8301 (EC 2.4.1.69), encoded by FUT1 or FUT2.
- fucfucgalacglcgalacglcgal14acglcgalgluside heparan sulfate + 2 UDP-galactose → galgalfucfucgalacglcgalacglcgal14acglcgalgluside heparan sulfate + 2 UDP in the Golgi apparatus. HMR_8302 (EC 2.4.1.40), encoded by ABO or ENSG00000256062.
- nLc6Cer + UDP-N-acetylglucosamine → nLc7Cer + UDP in the Golgi apparatus. HMR_8305, encoded by B3GNT2.
- nLc7Cer + UDP-galactose → nLc8Cer + UDP in the Golgi apparatus. HMR_8306 (EC 2.4.1.-), encoded by B3GNT3.
- GDP-L-fucose + nLc8Cer → fucgalacglc13galacglcgal14acglcgalgluside heparan sulfate + GDP in the Golgi apparatus. HMR_8307 (EC 2.4.1.-), encoded by FUT9.
- fucgalacglc13galacglcgal14acglcgalgluside heparan sulfate + GDP-L-fucose → fucfucgalacglc13galacglcgal14acglcgalgluside heparan sulfate + GDP in the Golgi apparatus. HMR_8308 (EC 2.4.1.-), encoded by FUT9.
- fucfucgalacglc13galacglcgal14acglcgalgluside heparan sulfate + GDP-L-fucose → fucfucfucgalacglc13galacglcgal14acglcgalgluside heparan sulfate + GDP in the Golgi apparatus. HMR_8309 (EC 2.4.1.-), encoded by FUT9.
- nLc6Cer + UDP-N-acetylglucosamine → G00077 + UDP in the Golgi apparatus. HMR_8316 (EC 2.4.1.150), encoded by GCNT2.
- G00077 [Golgi apparatus] + UDP-galactose [Golgi apparatus] → iso-nLc8Cer [cytosol] + UDP [Golgi apparatus]. HMR_8317 (EC 2.4.1.-), encoded by B3GNT3.
- GDP-L-fucose + nLc6Cer → GDP + V3Fuc-nLc6Cer in the Golgi apparatus. HMR_8332 (EC 2.4.1.-), encoded by FUT9.
- GDP-L-fucose + V3Fuc-nLc6Cer → fucfuc132galacglcgal14acglcgalgluside heparan sulfate + GDP in the Golgi apparatus. HMR_8333 (EC 2.4.1.-), encoded by FUT9.
- GDP-L-fucose + nLc6Cer → GDP + III3Fuc-nLc6Cer in the Golgi apparatus. HMR_8334 (EC 2.4.1.-), encoded by FUT9.
- CMP-N-acetylneuraminate + nLc6Cer → CMP + VI3NeuAc-nLc6Cer in the Golgi apparatus. HMR_8337 (EC 2.4.99.10), encoded by ST3GAL6.

Genes: FUT1, FUT2, ABO, FUT5, FUT6, FUT3, ENSG00000256062, B3GNT5, B3GALT5, B3GNT3, B3GNT2, FUT9, GCNT2, ST3GAL4, ST3GAL3, ST3GAL6, ST8SIA5